Parageobacillus_toebii_MAG_01__testmultiplegenomes_RAST_fbamodel_SEED_model (TheMEMOLab/SalmonMicrobialGenomeAtlas_SMGA): Reactions with no subsystem (part 1 of 3)
Organism: Parageobacillus toebii
263 reactions and 178 genes.

- FADH2 + Ubiquinone-8 -> FAD + H+ + Ubiquinol-8 in the cytosol_0. succinate dehyrdogenase, encoded by Parageobacillus_toebii_MAG_01__testmultiplegenomes.RAST.CDS.1258.
- D-glucose-6-phosphate <-> D-fructose-6-phosphate in the cytosol_0. D glucose 6 phosphate aldose ketose isomerase (EC 5.3.1.9), encoded by Parageobacillus_toebii_MAG_01__testmultiplegenomes.RAST.CDS.1359.
- NAD + 3-Hydroxyisobutyrate <-> NADH + H+ + 3-Oxo-2-methylpropanoate in the cytosol_0. 3-Hydroxy-2-methylpropanoate:NAD+ oxidoreductase (EC 1.1.1.31), encoded by Parageobacillus_toebii_MAG_01__testmultiplegenomes.RAST.CDS.1182.
- NAD + Dihydrolipoamide <-> NADH + H+ + Lipoamide in the cytosol_0. Dihydrolipoamide:NAD+ oxidoreductase (EC 1.8.1.4), encoded by Parageobacillus_toebii_MAG_01__testmultiplegenomes.RAST.CDS.2235 or Parageobacillus_toebii_MAG_01__testmultiplegenomes.RAST.CDS.1329.
- 2 H+ + 2 Reducedferredoxin <-> 2 Oxidizedferredoxin + H2 in the cytosol_0. hydrogen ferredoxin oxidoreductase (EC 1.12.7.2, 1.12.99.-), encoded by Parageobacillus_toebii_MAG_01__testmultiplegenomes.RAST.CDS.697 or Parageobacillus_toebii_MAG_01__testmultiplegenomes.RAST.CDS.1537 or Parageobacillus_toebii_MAG_01__testmultiplegenomes.RAST.CDS.1537 or Parageobacillus_toebii_MAG_01__testmultiplegenomes.RAST.CDS.843 or Parageobacillus_toebii_MAG_01__testmultiplegenomes.RAST.CDS.1249.
- ATP + CoA + fa6 -> PPi + AMP + fa6coa in the cytosol_0. FACOAL160(ISO) (EC 6.2.1.3), encoded by Parageobacillus_toebii_MAG_01__testmultiplegenomes.RAST.CDS.301 or Parageobacillus_toebii_MAG_01__testmultiplegenomes.RAST.CDS.2041 or Parageobacillus_toebii_MAG_01__testmultiplegenomes.RAST.CDS.939 or Parageobacillus_toebii_MAG_01__testmultiplegenomes.RAST.CDS.532 or Parageobacillus_toebii_MAG_01__testmultiplegenomes.RAST.CDS.186.
- fa6coa + 1-isohexadecanoyl-sn-glycerol 3-phosphate -> CoA + H+ + 1,2-diisohexadecanoyl-sn-glycerol 3-phosphate in the cytosol_0. isohexadecanoyl-1-acylglycerol-3-phosphate O-acyltransferase (EC 2.3.1.51), encoded by Parageobacillus_toebii_MAG_01__testmultiplegenomes.RAST.CDS.736.
- CTP + 1,2-diisohexadecanoyl-sn-glycerol 3-phosphate -> PPi + H+ + CDP-1,2-diisohexadecanoylglycerol in the cytosol_0. isohexadecanoyl-phosphatidate cytidylyltransferase (EC 2.7.7.41), encoded by Parageobacillus_toebii_MAG_01__testmultiplegenomes.RAST.CDS.1265.
- Glycerol-3-phosphate + CDP-1,2-diisohexadecanoylglycerol <-> CMP + Diisohexadecanoylphosphatidylglycerophosphate in the cytosol_0. isohexadecanoyl-CDPdiacylglycerol:sn-glycerol-3-phosphate 3-phosphatidyltransferase (EC 2.7.8.5), encoded by Parageobacillus_toebii_MAG_01__testmultiplegenomes.RAST.CDS.1735.
- H2O + Diisohexadecanoylphosphatidylglycerophosphate -> Phosphate + H+ + Diisohexadecanoylphosphatidylglycerol in the cytosol_0. isohexadecanoyl-Phosphatidylglycerophosphate phosphohydrolase (EC 3.1.3.27), encoded by Parageobacillus_toebii_MAG_01__testmultiplegenomes.RAST.CDS.735.
- NADH + H+ + 7-methyl-trans-oct-2-enoyl-ACP -> NAD + 7-methyl-octanoyl-ACP in the cytosol_0. 7-methyl-trans-oct-2-enoyl-ACP:NAD+ oxidoreductase (A-specific) (EC 1.3.1.0), encoded by Parageobacillus_toebii_MAG_01__testmultiplegenomes.RAST.CDS.211.
- NAD + (S,S)-2,3-Butanediol <-> NADH + H+ + (S)-Acetoin in the cytosol_0. (S,S)-Butane-2,3-diol:NAD+ oxidoreductase, encoded by Parageobacillus_toebii_MAG_01__testmultiplegenomes.RAST.CDS.1522.
- -> DNA replication in the cytosol_0. DNA replication, encoded by Parageobacillus_toebii_MAG_01__testmultiplegenomes.RAST.CDS.1290 or ((Parageobacillus_toebii_MAG_01__testmultiplegenomes.RAST.CDS.1357 or Parageobacillus_toebii_MAG_01__testmultiplegenomes.RAST.CDS.859 or Parageobacillus_toebii_MAG_01__testmultiplegenomes.RAST.CDS.2245) and Parageobacillus_toebii_MAG_01__testmultiplegenomes.RAST.CDS.975 and Parageobacillus_toebii_MAG_01__testmultiplegenomes.RAST.CDS.974 and (Parageobacillus_toebii_MAG_01__testmultiplegenomes.RAST.CDS.2084 or Parageobacillus_toebii_MAG_01__testmultiplegenomes.RAST.CDS.345) and Parageobacillus_toebii_MAG_01__testmultiplegenomes.RAST.CDS.1722 and Parageobacillus_toebii_MAG_01__testmultiplegenomes.RAST.CDS.1820 and (Parageobacillus_toebii_MAG_01__testmultiplegenomes.RAST.CDS.527 or Parageobacillus_toebii_MAG_01__testmultiplegenomes.RAST.CDS.572) and Parageobacillus_toebii_MAG_01__testmultiplegenomes.RAST.CDS.1256 and Parageobacillus_toebii_MAG_01__testmultiplegenomes.RAST.CDS.406 and Parageobacillus_toebii_MAG_01__testmultiplegenomes.RAST.CDS.1708 and Parageobacillus_toebii_MAG_01__testmultiplegenomes.RAST.CDS.2142 and Parageobacillus_toebii_MAG_01__testmultiplegenomes.RAST.CDS.207 and Parageobacillus_toebii_MAG_01__testmultiplegenomes.RAST.CDS.1327) or Parageobacillus_toebii_MAG_01__testmultiplegenomes.RAST.CDS.1271.
- 0.0761465 L-Cysteine + 0.200831 L-Aspartate + 0.00280616 Spermidine + 0.00280616 Heme + 0.0250106 Bactoprenyl diphosphate + 0.00280616 S-Adenosyl-L-methionine + 0.00280616 K+ + 0.211073 L-Threonine + 0.0841036 CTP + 0.0311453 phosphatidylethanolamine dioctadecanoyl + 0.00280616 Pyridoxal phosphate + 0.0187458 dATP + 0.00280616 Cl- + 0.0908319 UTP + 0.246697 L-Arginine + 0.00280616 Zn2+ + 0.00280616 2-Demethylmenaquinone 8 + 40.1102 ATP + 0.0250106 Peptidoglycan polymer (n subunits) + 0.200831 L-Asparagine + 0.00280616 Mn2+ + 0.0311453 Stearoylcardiolipin (B. subtilis) + 0.219088 L-Glutamine + 0.127801 L-Methionine + 0.0792636 L-Histidine + 0.154519 L-Phenylalanine + 0.00280616 NADP + 0.00280616 fe3 + 0.00280616 Menaquinone 8 + 0.0472019 L-Tryptophan + 0.00280616 TPP + 0.352233 L-Valine + 0.00280616 Ca2+ + 0.179456 L-Serine + 0.00280616 CoA + 0.0250106 core oligosaccharide lipid A + 0.135407 GTP + 0.184355 L-Proline + 0.00280616 FMN + 0.00280616 Co2+ + 0.427934 L-Alanine + 0.00280616 10-Formyltetrahydrofolate + 0.0311453 Phosphatidylglycerol dioctadecanoyl + 0.00280616 UDP-N-acetylglucosamine + 0.00280616 FAD + 0.00280616 GSH + 0.00280616 Cu2+ + 0.00280616 BIOT + 0.00280616 5-Methyltetrahydrofolate + RNA transcription + 0.00280616 Fe2+ + 0.00280616 Siroheme + 0.241799 L-Isoleucine + 0.375389 L-Leucine + 0.50987 Glycine + 0.00280616 Riboflavin + 0.00280616 NAD + DNA replication + 0.120677 L-Tyrosine + 0.219088 L-Glutamate + 0.00280616 Mg + 0.00280616 Sulfate + 0.00280616 Calomide + 0.0132983 dGTP + 0.0187458 TTP + 0.00280616 Putrescine + 0.0132983 dCTP + 0.00280616 Ubiquinone-8 + 0.00280616 Tetrahydrofolate + 0.285438 L-Lysine + 35.5403 H2O + Protein biosynthesis + 0.00280616 ACP -> 0.00280616 Dimethylbenzimidazole + 40 H+ + 0.484606 PPi + 0.00280616 Cobinamide + 0.00280616 apo-ACP + 39.9972 Phosphate + 0.0250106 Peptidoglycan polymer (n-1 subunits) + 40 ADP + Biomass in the cytosol_0. GramNegativeBiomass auto biomass, no gene assigned.
- Undecaprenyl-diphospho-N-acetylmuramoyl--N-acetylglucosamine-L-ala-D-glu-meso-2-6-diaminopimeloyl-D-ala-D-ala + Peptidoglycan polymer (n-1 subunits) <-> Bactoprenyl diphosphate + Peptidoglycan polymer (n subunits) in the cytosol_0. Peptidoglycan subunit synthesis, encoded by Parageobacillus_toebii_MAG_01__testmultiplegenomes.RAST.CDS.479 or Parageobacillus_toebii_MAG_01__testmultiplegenomes.RAST.CDS.2028.
- H2O + gly-asp-L <-> Glycine + L-Aspartate in the cytosol_0. aminopeptidase (EC 3.4.13.18), encoded by Parageobacillus_toebii_MAG_01__testmultiplegenomes.RAST.CDS.1635 or (Parageobacillus_toebii_MAG_01__testmultiplegenomes.RAST.CDS.2248 or Parageobacillus_toebii_MAG_01__testmultiplegenomes.RAST.CDS.599).
- H2O + Gly-Phe <-> Glycine + L-Phenylalanine in the cytosol_0. Gly-Phe aminopeptidase (EC 3.4.11.2), encoded by Parageobacillus_toebii_MAG_01__testmultiplegenomes.RAST.CDS.1635 or (Parageobacillus_toebii_MAG_01__testmultiplegenomes.RAST.CDS.599 or Parageobacillus_toebii_MAG_01__testmultiplegenomes.RAST.CDS.2248).
- H2O + L-alanylglycine <-> Glycine + L-Alanine in the cytosol_0. aminopeptidase (EC 3.4.13.18), encoded by Parageobacillus_toebii_MAG_01__testmultiplegenomes.RAST.CDS.1635 or (Parageobacillus_toebii_MAG_01__testmultiplegenomes.RAST.CDS.599 or Parageobacillus_toebii_MAG_01__testmultiplegenomes.RAST.CDS.2248).
- H2O + Gly-Tyr <-> Glycine + L-Tyrosine in the cytosol_0. Gly-Try aminopeptidase (EC 3.4.11.2), encoded by Parageobacillus_toebii_MAG_01__testmultiplegenomes.RAST.CDS.1635 or (Parageobacillus_toebii_MAG_01__testmultiplegenomes.RAST.CDS.599 or Parageobacillus_toebii_MAG_01__testmultiplegenomes.RAST.CDS.2248).
- H2O + Gly-Gln <-> Glycine + L-Glutamine in the cytosol_0. aminopeptidase (EC 3.4.13.18), encoded by Parageobacillus_toebii_MAG_01__testmultiplegenomes.RAST.CDS.1635 or (Parageobacillus_toebii_MAG_01__testmultiplegenomes.RAST.CDS.2248 or Parageobacillus_toebii_MAG_01__testmultiplegenomes.RAST.CDS.599).
- H2O + Gly-Cys <-> Glycine + L-Cysteine in the cytosol_0. Gly-Cys aminopeptidase (EC 3.4.11.2), encoded by Parageobacillus_toebii_MAG_01__testmultiplegenomes.RAST.CDS.1635 or (Parageobacillus_toebii_MAG_01__testmultiplegenomes.RAST.CDS.599 or Parageobacillus_toebii_MAG_01__testmultiplegenomes.RAST.CDS.2248).
- H2O + gly-glu-L <-> L-Glutamate + Glycine in the cytosol_0. methionyl aminopeptidase, encoded by Parageobacillus_toebii_MAG_01__testmultiplegenomes.RAST.CDS.1635 or (Parageobacillus_toebii_MAG_01__testmultiplegenomes.RAST.CDS.2248 or Parageobacillus_toebii_MAG_01__testmultiplegenomes.RAST.CDS.599).
- H2O + ala-L-glu-L <-> L-Glutamate + L-Alanine in the cytosol_0. methionyl aminopeptidase, encoded by Parageobacillus_toebii_MAG_01__testmultiplegenomes.RAST.CDS.1635 or (Parageobacillus_toebii_MAG_01__testmultiplegenomes.RAST.CDS.2248 or Parageobacillus_toebii_MAG_01__testmultiplegenomes.RAST.CDS.599).
- L-Glutamate + H+ + L-3-Cyanoalanine -> H2O + CO2 + gamma-Glutamyl-3-aminopropiononitrile in the cytosol_0. gamma glutamyltranspeptidase family protein (EC 2.3.2.2), encoded by Parageobacillus_toebii_MAG_01__testmultiplegenomes.RAST.CDS.583.
- H2O + ala-L-Thr-L <-> L-Alanine + L-Threonine in the cytosol_0. methionyl aminopeptidase, encoded by Parageobacillus_toebii_MAG_01__testmultiplegenomes.RAST.CDS.1635 or (Parageobacillus_toebii_MAG_01__testmultiplegenomes.RAST.CDS.2248 or Parageobacillus_toebii_MAG_01__testmultiplegenomes.RAST.CDS.599).
- H2O + Ala-Gln <-> L-Alanine + L-Glutamine in the cytosol_0. aminopeptidase (EC 3.4.13.18), encoded by Parageobacillus_toebii_MAG_01__testmultiplegenomes.RAST.CDS.1635 or (Parageobacillus_toebii_MAG_01__testmultiplegenomes.RAST.CDS.599 or Parageobacillus_toebii_MAG_01__testmultiplegenomes.RAST.CDS.2248).
- H2O + ala-L-asp-L <-> L-Alanine + L-Aspartate in the cytosol_0. aminopeptidase (EC 3.4.13.18), encoded by Parageobacillus_toebii_MAG_01__testmultiplegenomes.RAST.CDS.1635 or (Parageobacillus_toebii_MAG_01__testmultiplegenomes.RAST.CDS.599 or Parageobacillus_toebii_MAG_01__testmultiplegenomes.RAST.CDS.2248).
- H2O + Ala-His <-> L-Alanine + L-Histidine in the cytosol_0. aminopeptidase (EC 3.4.13.18), encoded by Parageobacillus_toebii_MAG_01__testmultiplegenomes.RAST.CDS.1635 or (Parageobacillus_toebii_MAG_01__testmultiplegenomes.RAST.CDS.2248 or Parageobacillus_toebii_MAG_01__testmultiplegenomes.RAST.CDS.599).
- H2O + H+ + met-L-ala-L <-> L-Alanine + L-Methionine in the cytosol_0. methionyl aminopeptidase, encoded by Parageobacillus_toebii_MAG_01__testmultiplegenomes.RAST.CDS.1635 or (Parageobacillus_toebii_MAG_01__testmultiplegenomes.RAST.CDS.2248 or Parageobacillus_toebii_MAG_01__testmultiplegenomes.RAST.CDS.599).
- H2O + L-Methionine + trdox <-> trdrd + L-Methionine (R)-S-oxide in the cytosol_0. L methionine thioredoxin disulfide S oxidoreductase L methionine R S oxide forming (EC 1.8.4.14), encoded by Parageobacillus_toebii_MAG_01__testmultiplegenomes.RAST.CDS.1188.
- H2S2O3 + O-Acetyl-L-serine + trdrd -> Acetate + H+ + Sulfite + L-Cysteine + trdox in the cytosol_0. O3 acetyl L serine thiosulfate 2 amino 2 carboxyethyltransferase reducing L cysteine forming (EC 2.5.1.47, 2.5.1.49), encoded by Parageobacillus_toebii_MAG_01__testmultiplegenomes.RAST.CDS.204.
- H2O2 + trdrd -> 2 H2O + trdox in the cytosol_0. hydrogen peroxide reductase (thioredoxin) (EC 1.11.1.-), encoded by Parageobacillus_toebii_MAG_01__testmultiplegenomes.RAST.CDS.2097.
- H2O + Gly-Met <-> Glycine + L-Methionine in the cytosol_0. aminopeptidase (EC 3.4.13.18), encoded by Parageobacillus_toebii_MAG_01__testmultiplegenomes.RAST.CDS.1635 or (Parageobacillus_toebii_MAG_01__testmultiplegenomes.RAST.CDS.599 or Parageobacillus_toebii_MAG_01__testmultiplegenomes.RAST.CDS.2248).
- H2O + Gly-Leu <-> Glycine + L-Leucine in the cytosol_0. Gly-Leu aminopeptidase (EC 3.4.11.2), encoded by Parageobacillus_toebii_MAG_01__testmultiplegenomes.RAST.CDS.1635 or (Parageobacillus_toebii_MAG_01__testmultiplegenomes.RAST.CDS.2248 or Parageobacillus_toebii_MAG_01__testmultiplegenomes.RAST.CDS.599).
- H2O + gly-asn-L <-> Glycine + L-Asparagine in the cytosol_0. methionyl aminopeptidase, encoded by Parageobacillus_toebii_MAG_01__testmultiplegenomes.RAST.CDS.1635 or (Parageobacillus_toebii_MAG_01__testmultiplegenomes.RAST.CDS.599 or Parageobacillus_toebii_MAG_01__testmultiplegenomes.RAST.CDS.2248).
- Succinylbenzoyl-CoA -> CoA + 1-4-Dihydroxy-2-naphthoate in the cytosol_0. O-Succinylbenzoyl-CoA 1,4-dihydroxy-2-naphthoate-lyase (EC 4.1.3.36), encoded by Parageobacillus_toebii_MAG_01__testmultiplegenomes.RAST.CDS.376.
- H2O + 1-Acyl-sn-glycero-3-phosphoethanolamine hexadec-9-enoyl <-> H+ + Glycerophosphoethanolamine + hexadecenoate in the cytosol_0. Lysophospholipase L1 (2-acylglycerophosphoethanolamine, n-C16:1) (periplasm) (EC 3.1.1.5), encoded by Parageobacillus_toebii_MAG_01__testmultiplegenomes.RAST.CDS.1885.
- H2O + 2-Acyl-sn-glycero-3-phosphoethanolamine dodecanoyl <-> H+ + Glycerophosphoethanolamine + ddca in the cytosol_0. Lysophospholipase L2 (2-acylglycerophosphoethanolamine, n-C12:0) (EC 3.1.1.5), encoded by Parageobacillus_toebii_MAG_01__testmultiplegenomes.RAST.CDS.1885.
- H2O + 2-Acyl-sn-glycero-3-phosphoethanolamine (n-C16:0) <-> H+ + Palmitate + Glycerophosphoethanolamine in the cytosol_0. Lysophospholipase L2 (2-acylglycerophosphoethanolamine, n-C16:0) (EC 3.1.1.5), encoded by Parageobacillus_toebii_MAG_01__testmultiplegenomes.RAST.CDS.1885.
- H2O + 1-hexadecanoyl-sn-glycerol 3-phosphate <-> 2 H+ + Glycerol-3-phosphate + Palmitate in the cytosol_0. Lysophospholipase L1 (2-acylglycerophosphotidate, n-C16:0) (periplasm) (EC 3.1.1.5), encoded by Parageobacillus_toebii_MAG_01__testmultiplegenomes.RAST.CDS.1885.
- Glycerol-3-phosphate + Menaquinone 8 -> Glycerone-phosphate + Menaquinol 8 in the cytosol_0. glycerol-3-phosphate dehydrogenase (menaquinone-8) (EC 1.1.99.5), encoded by Parageobacillus_toebii_MAG_01__testmultiplegenomes.RAST.CDS.2021.
- H2O + Glycerone-phosphate -> Phosphate + Glycerone in the cytosol_0. Glycerone phosphate phosphohydrolase (alkaline optimum) (EC 3.1.3.1, 3.1.3.2), encoded by Parageobacillus_toebii_MAG_01__testmultiplegenomes.RAST.CDS.1664 or Parageobacillus_toebii_MAG_01__testmultiplegenomes.RAST.CDS.24.
- Fumarate + Menaquinol 8 <-> Succinate + Menaquinone 8 in the cytosol_0. fumarate reductase (EC 1.3.99.1), encoded by Parageobacillus_toebii_MAG_01__testmultiplegenomes.RAST.CDS.1258.
- Fumarate + 2-Demethylmenaquinol 8 <-> Succinate + 2-Demethylmenaquinone 8 in the cytosol_0. fumarate reductase (EC 1.3.99.1), encoded by Parageobacillus_toebii_MAG_01__testmultiplegenomes.RAST.CDS.1258.
- NADH + H+ + 2-Demethylmenaquinone 8 -> NAD + 2-Demethylmenaquinol 8 in the cytosol_0. quinone reductase (EC 1.6.5.2, 1.6.5.3), encoded by Parageobacillus_toebii_MAG_01__testmultiplegenomes.RAST.CDS.1204 or Parageobacillus_toebii_MAG_01__testmultiplegenomes.RAST.CDS.367 or Parageobacillus_toebii_MAG_01__testmultiplegenomes.RAST.CDS.1625 or Parageobacillus_toebii_MAG_01__testmultiplegenomes.RAST.CDS.1949.
- NADH + H+ + Menaquinone 8 -> NAD + Menaquinol 8 in the cytosol_0. NADH dehydrogenase (menaquinone-8 & 0 protons) (EC 1.6.5.3), encoded by Parageobacillus_toebii_MAG_01__testmultiplegenomes.RAST.CDS.1949 or Parageobacillus_toebii_MAG_01__testmultiplegenomes.RAST.CDS.1625 or Parageobacillus_toebii_MAG_01__testmultiplegenomes.RAST.CDS.367 or Parageobacillus_toebii_MAG_01__testmultiplegenomes.RAST.CDS.1204.
- Glycerol-3-phosphate + CDP-1,2-diisopentadecanoylglycerol <-> CMP + Diisopentadecanoylphosphatidylglycerophosphate in the cytosol_0. isopentadecanoyl-CDPdiacylglycerol:sn-glycerol-3-phosphate 3-phosphatidyltransferase (EC 2.7.8.5), encoded by Parageobacillus_toebii_MAG_01__testmultiplegenomes.RAST.CDS.1735.
- H2O + Diisopentadecanoylphosphatidylglycerophosphate -> Phosphate + H+ + Diisopentadecanoylphosphatidylglycerol in the cytosol_0. isopentadecanoyl-Phosphatidylglycerophosphate phosphohydrolase (EC 3.1.3.27), encoded by Parageobacillus_toebii_MAG_01__testmultiplegenomes.RAST.CDS.735.
- H2O + 2-dodecanoyl-sn-glycerol 3-phosphate <-> 2 H+ + Glycerol-3-phosphate + ddca in the cytosol_0. Lysophospholipase L2 (2-acylglycerophosphotidate, n-C12:0) (EC 3.1.1.5), encoded by Parageobacillus_toebii_MAG_01__testmultiplegenomes.RAST.CDS.1885.
- H2O + 1-dodecanoyl-sn-glycerol 3-phosphate <-> H+ + Glycerol-3-phosphate + ddca in the cytosol_0. Lysophospholipase L1 (2-acylglycerophosphotidate, n-C12:0) (periplasm) (EC 3.1.1.5), encoded by Parageobacillus_toebii_MAG_01__testmultiplegenomes.RAST.CDS.1885.
- H2O + 2-octadec-11-enoyl-sn-glycerol 3-phosphate <-> 2 H+ + Glycerol-3-phosphate + octadecenoate in the cytosol_0. Lysophospholipase L2 (2-acylglycerophosphotidate, n-C18:1) (EC 3.1.1.5), encoded by Parageobacillus_toebii_MAG_01__testmultiplegenomes.RAST.CDS.1885.
- H2O + 1-octadec-11-enoyl-sn-glycerol 3-phosphate <-> 2 H+ + Glycerol-3-phosphate + octadecenoate in the cytosol_0. Lysophospholipase L1 (2-acylglycerophosphotidate, n-C18:1) (periplasm) (EC 3.1.1.5), encoded by Parageobacillus_toebii_MAG_01__testmultiplegenomes.RAST.CDS.1885.
- Glycerol-3-phosphate + CDP-1,2-dianteisopentadecanoylglycerol <-> CMP + Dianteisopentadecanoylphosphatidylglycerophosphate in the cytosol_0. anteisopentadecanoyl-CDPdiacylglycerol:sn-glycerol-3-phosphate 3-phosphatidyltransferase (EC 2.7.8.5), encoded by Parageobacillus_toebii_MAG_01__testmultiplegenomes.RAST.CDS.1735.
- H2O + Dianteisopentadecanoylphosphatidylglycerophosphate -> Phosphate + H+ + Dianteisopentadecanoylphosphatidylglycerol in the cytosol_0. anteisopentadecanoyl-Phosphatidylglycerophosphate phosphohydrolase (EC 3.1.3.27), encoded by Parageobacillus_toebii_MAG_01__testmultiplegenomes.RAST.CDS.735.
- Glycerol-3-phosphate + CDP-1,2-dihexadecanoylglycerol <-> CMP + Phosphatidylglycerophosphate dihexadecanoyl in the cytosol_0. Phosphatidylglycerol synthase (n-C16:0) (EC 2.7.8.5), encoded by Parageobacillus_toebii_MAG_01__testmultiplegenomes.RAST.CDS.1735.
- H2O + Phosphatidylglycerophosphate dihexadecanoyl -> Phosphate + H+ + Phosphatidylglycerol dihexadecanoyl in the cytosol_0. phosphatidylglycerol phosphate phosphatase (n-C16:0) (EC 3.1.3.27), encoded by Parageobacillus_toebii_MAG_01__testmultiplegenomes.RAST.CDS.735.
- Glycerol-3-phosphate + CDP-1,2-dioctadec-11-enoylglycerol <-> CMP + Phosphatidylglycerophosphate dioctadec-11-enoyl in the cytosol_0. Phosphatidylglycerol synthase (n-C18:1) (EC 2.7.8.5), encoded by Parageobacillus_toebii_MAG_01__testmultiplegenomes.RAST.CDS.1735.
- H2O + Phosphatidylglycerophosphate dioctadec-11-enoyl -> Phosphate + H+ + Phosphatidylglycerol dioctadec-11-enoyl in the cytosol_0. phosphatidylglycerol phosphate phosphatase (n-C18:1) (EC 3.1.3.27), encoded by Parageobacillus_toebii_MAG_01__testmultiplegenomes.RAST.CDS.735.
- H2O + 2-octadecanoyl-sn-glycerol 3-phosphate <-> 2 H+ + Glycerol-3-phosphate + ocdca in the cytosol_0. Lysophospholipase L2 (2-acylglycerophosphotidate, n-C18:0) (EC 3.1.1.5), encoded by Parageobacillus_toebii_MAG_01__testmultiplegenomes.RAST.CDS.1885.
- H2O + 1-octadecanoyl-sn-glycerol 3-phosphate <-> H+ + Glycerol-3-phosphate + ocdca in the cytosol_0. Lysophospholipase L1 (2-acylglycerophosphotidate, n-C18:0) (periplasm) (EC 3.1.1.5), encoded by Parageobacillus_toebii_MAG_01__testmultiplegenomes.RAST.CDS.1885.
- H2O + 2-hexadec-9-enoyl-sn-glycerol 3-phosphate <-> 2 H+ + Glycerol-3-phosphate + hexadecenoate in the cytosol_0. Lysophospholipase L2 (2-acylglycerophosphotidate, n-C16:1) (EC 3.1.1.5), encoded by Parageobacillus_toebii_MAG_01__testmultiplegenomes.RAST.CDS.1885.
- Glycerol-3-phosphate + CDP-1,2-dioctadecanoylglycerol <-> CMP + Phosphatidylglycerophosphate dioctadecanoyl in the cytosol_0. Phosphatidylglycerol synthase (n-C18:0) (EC 2.7.8.5), encoded by Parageobacillus_toebii_MAG_01__testmultiplegenomes.RAST.CDS.1735.
- H2O + Phosphatidylglycerophosphate dioctadecanoyl -> Phosphate + H+ + Phosphatidylglycerol dioctadecanoyl in the cytosol_0. phosphatidylglycerol phosphate phosphatase (n-C18:0) (EC 3.1.3.27), encoded by Parageobacillus_toebii_MAG_01__testmultiplegenomes.RAST.CDS.735.
- 2 Phosphatidylglycerol dioctadecanoyl -> Glycerol + Stearoylcardiolipin (B. subtilis) in the cytosol_0. stearoyl-cardiolipin synthase, encoded by unknown gene.
- H2O + 2-hexadecanoyl-sn-glycerol 3-phosphate <-> 2 H+ + Glycerol-3-phosphate + Palmitate in the cytosol_0. Lysophospholipase L2 (2-acylglycerophosphotidate, n-C16:0) (EC 3.1.1.5), encoded by Parageobacillus_toebii_MAG_01__testmultiplegenomes.RAST.CDS.1885.
- Glycerol-3-phosphate + CDP-1,2-ditetradec-7-enoylglycerol <-> CMP + Phosphatidylglycerophosphate ditetradec-7-enoyl in the cytosol_0. Phosphatidylglycerol synthase (n-C14:1) (EC 2.7.8.5), encoded by Parageobacillus_toebii_MAG_01__testmultiplegenomes.RAST.CDS.1735.
- H2O + Phosphatidylglycerophosphate ditetradec-7-enoyl -> Phosphate + H+ + Phosphatidylglycerol ditetradec-7-enoyl in the cytosol_0. phosphatidylglycerol phosphate phosphatase (n-C14:1) (EC 3.1.3.27), encoded by Parageobacillus_toebii_MAG_01__testmultiplegenomes.RAST.CDS.735.
- H2O + 2-tetradecanoyl-sn-glycerol 3-phosphate <-> 2 H+ + Glycerol-3-phosphate + Myristic acid in the cytosol_0. Lysophospholipase L2 (2-acylglycerophosphotidate, n-C14:0) (EC 3.1.1.5), encoded by Parageobacillus_toebii_MAG_01__testmultiplegenomes.RAST.CDS.1885.
- H2O + Glycerophosphoserine <-> L-Serine + H+ + Glycerol-3-phosphate in the cytosol_0. Glycerophosphodiester phosphodiesterase (Glycerophosphoserine) (EC 3.1.4.46), encoded by Parageobacillus_toebii_MAG_01__testmultiplegenomes.RAST.CDS.1083 or Parageobacillus_toebii_MAG_01__testmultiplegenomes.RAST.CDS.2297.
- L-Serine + Homocysteine <-> H2O + Cystathionine in the cytosol_0. L-Serine hydro-lyase (adding homocysteine) (EC 4.2.1.22), encoded by Parageobacillus_toebii_MAG_01__testmultiplegenomes.RAST.CDS.1679.
- H2O + Cystathionine -> NH3 + Pyruvate + Homocysteine in the cytosol_0. Cystathionine L-homocysteine-lyase (deaminating) (EC 4.4.1.8), encoded by Parageobacillus_toebii_MAG_01__testmultiplegenomes.RAST.CDS.1598.
- D-Arabinose + Pyruvate -> KDO in the cytosol_0. 3 deoxy D manno octulosonate D arabinose lyase pyruvate forming (EC 4.1.2.23), encoded by unknown gene.
- L-Serine + CDP-1,2-dioctadecanoylglycerol -> 2 H+ + CMP + phosphatidylserine dioctadecanoyl in the cytosol_0. Phosphatidylserine syntase (n-C18:0) (EC 2.7.8.8), encoded by unknown gene.
- 2 H+ + phosphatidylserine dioctadecanoyl -> CO2 + phosphatidylethanolamine dioctadecanoyl in the cytosol_0. Phosphatidylserine decarboxylase (n-C18:0) (EC 4.1.1.65), encoded by Parageobacillus_toebii_MAG_01__testmultiplegenomes.RAST.CDS.1450.
- Glycerol-3-phosphate + CDP-1,2-dianteisoheptadecanoylglycerol <-> CMP + Dianteisoheptadecanoylphosphatidylglycerophosphate in the cytosol_0. anteisoheptadecanoyl-CDPdiacylglycerol:sn-glycerol-3-phosphate 3-phosphatidyltransferase (EC 2.7.8.5), encoded by Parageobacillus_toebii_MAG_01__testmultiplegenomes.RAST.CDS.1735.
- H2O + Dianteisoheptadecanoylphosphatidylglycerophosphate -> Phosphate + H+ + Dianteisoheptadecanoylphosphatidylglycerol in the cytosol_0. anteisoheptadecanoyl-Phosphatidylglycerophosphate phosphohydrolase (EC 3.1.3.27), encoded by Parageobacillus_toebii_MAG_01__testmultiplegenomes.RAST.CDS.735.
- Glycerol-3-phosphate + CDP-1,2-ditetradecanoylglycerol <-> CMP + Phosphatidylglycerophosphate ditetradecanoyl in the cytosol_0. Phosphatidylglycerol synthase (n-C14:0) (EC 2.7.8.5), encoded by Parageobacillus_toebii_MAG_01__testmultiplegenomes.RAST.CDS.1735.
- H2O + Phosphatidylglycerophosphate ditetradecanoyl -> Phosphate + H+ + Phosphatidylglycerol ditetradecanoyl in the cytosol_0. phosphatidylglycerol phosphate phosphatase (n-C14:0) (EC 3.1.3.27), encoded by Parageobacillus_toebii_MAG_01__testmultiplegenomes.RAST.CDS.735.
- Glycerol-3-phosphate + CDP-1,2-diisoheptadecanoylglycerol <-> CMP + Diisoheptadecanoylphosphatidylglycerophosphate in the cytosol_0. isoheptadecanoyl-CDPdiacylglycerol:sn-glycerol-3-phosphate 3-phosphatidyltransferase (EC 2.7.8.5), encoded by Parageobacillus_toebii_MAG_01__testmultiplegenomes.RAST.CDS.1735.
- H2O + Diisoheptadecanoylphosphatidylglycerophosphate -> Phosphate + H+ + Diisoheptadecanoylphosphatidylglycerol in the cytosol_0. isoheptadecanoyl-Phosphatidylglycerophosphate phosphohydrolase (EC 3.1.3.27), encoded by Parageobacillus_toebii_MAG_01__testmultiplegenomes.RAST.CDS.735.
- H2O + 1-hexadec-9-enoyl-sn-glycerol 3-phosphate <-> 2 H+ + Glycerol-3-phosphate + hexadecenoate in the cytosol_0. Lysophospholipase L1 (2-acylglycerophosphotidate, n-C16:1) (periplasm) (EC 3.1.1.5), encoded by Parageobacillus_toebii_MAG_01__testmultiplegenomes.RAST.CDS.1885.
- Glycerol-3-phosphate + CDP-1,2-diisotetradecanoylglycerol <-> CMP + Diisotetradecanoylphosphatidylglycerophosphate in the cytosol_0. isotetradecanoyl-CDPdiacylglycerol:sn-glycerol-3-phosphate 3-phosphatidyltransferase (EC 2.7.8.5), encoded by Parageobacillus_toebii_MAG_01__testmultiplegenomes.RAST.CDS.1735.
- H2O + Diisotetradecanoylphosphatidylglycerophosphate -> Phosphate + H+ + Diisotetradecanoylphosphatidylglycerol in the cytosol_0. isotetradecanoyl-Phosphatidylglycerophosphate phosphohydrolase (EC 3.1.3.27), encoded by Parageobacillus_toebii_MAG_01__testmultiplegenomes.RAST.CDS.735.
- H2O + 1-tetradecanoyl-sn-glycerol 3-phosphate <-> H+ + Glycerol-3-phosphate + Myristic acid in the cytosol_0. Lysophospholipase L1 (2-acylglycerophosphotidate, n-C14:0) (periplasm) (EC 3.1.1.5), encoded by Parageobacillus_toebii_MAG_01__testmultiplegenomes.RAST.CDS.1885.
- Glycerol-3-phosphate + CDP-1,2-didodecanoylglycerol <-> CMP + Phosphatidylglycerophosphate didodecanoyl in the cytosol_0. Phosphatidylglycerol synthase (n-C12:0) (EC 2.7.8.5), encoded by Parageobacillus_toebii_MAG_01__testmultiplegenomes.RAST.CDS.1735.
- H2O + Phosphatidylglycerophosphate didodecanoyl -> Phosphate + H+ + Phosphatidylglycerol didodecanoyl in the cytosol_0. phosphatidylglycerol phosphate phosphatase (n-C14:0) (EC 3.1.3.27), encoded by Parageobacillus_toebii_MAG_01__testmultiplegenomes.RAST.CDS.735.